KBase model GCF_001698145.1: Pyruvate metabolism
Organism: Leuconostoc lactis
7 reactions and 9 genes.
The model file names no subsystems; reactions are grouped by the subsystem or pathway that their identifiers have in BiGG, VMH, KEGG or MetaCyc, so a group may be only a fragment of its pathway.

1. (R)-Lactate:ferricytochrome-c 2-oxidoreductase, EC 1.1.2.4
   2 Cytochrome c3+ + D-Lactate <-> Pyruvate + 2 H+ + 2 Cytochrome c2+  (cytosol)
   Genes: BCR17_RS02215 and BCR17_RS07245 and BCR17_RS03870 and BCR17_RS03055
   KEGG R00197

2. Pyruvate:oxygen 2-oxidoreductase (phosphorylating), EC 1.2.3.3
   O2 + Phosphate + Pyruvate + H+ -> CO2 + H2O2 + Acetylphosphate  (cytosol)
   Genes: BCR17_RS00400
   KEGG R00207

3. Acetyl phosphate phosphohydrolase, EC 3.6.1.7
   H2O + Acetylphosphate -> Phosphate + Acetate + H+  (cytosol)
   Genes: BCR17_RS02145
   KEGG R00317

4. (R)-Lactate:NAD+ oxidoreductase, EC 1.1.1.28
   NAD + D-Lactate <-> NADH + Pyruvate + H+  (cytosol)
   Genes: BCR17_RS02215 and BCR17_RS03870 and BCR17_RS07245 and BCR17_RS03055
   KEGG R00704

5. (S)-Lactate:ferricytochrome-c 2-oxidoreductase, EC 1.1.2.3
   2 Cytochrome c3+ + L-Lactate <-> Pyruvate + 2 H+ + 2 Cytochrome c2+  (cytosol)
   Genes: BCR17_RS04360
   KEGG R00196

6. phosphate:oxaloacetate carboxy-lyase (adding phosphate;phosphoenolpyruvate-forming), EC 4.1.1.31
   Phosphate + Oxaloacetate + H+ <-> H2O + CO2 + Phosphoenolpyruvate  (cytosol)
   Genes: BCR17_RS05715
   KEGG R00345

7. (S)-malate:NAD+ oxidoreductase (decarboxylating), EC 1.1.1.38, 1.1.1.39
   NAD + L-Malate -> NADH + CO2 + Pyruvate  (cytosol)
   Genes: BCR17_RS00270
   KEGG R00214

Genes: BCR17_RS00400, BCR17_RS02215, BCR17_RS07245, BCR17_RS03870, BCR17_RS03055, BCR17_RS05715, BCR17_RS04360, BCR17_RS00270, BCR17_RS02145